KBase model GCF_000018685.1: Pyruvate metabolism
Organism: Lachnoclostridium phytofermentans ISDg
9 reactions and 17 genes.
The model file names no subsystems; reactions are grouped by the subsystem or pathway that their identifiers have in BiGG, VMH, KEGG or MetaCyc, so a group may be only a fragment of its pathway.

1. (R)-Lactate:ferricytochrome-c 2-oxidoreductase, EC 1.1.2.4
   2 Cytochrome c3+ + D-Lactate <=> Pyruvate + 2 H+ + 2 Cytochrome c2+  (cytosol)
   Genes: CPHY_RS09940
   KEGG R00197

2. (R)-Lactate:NAD+ oxidoreductase, EC 1.1.1.28
   NAD + D-Lactate <=> NADH + Pyruvate + H+  (cytosol)
   Genes: CPHY_RS09940
   KEGG R00704

3. (S)-Lactate:ferricytochrome-c 2-oxidoreductase, EC 1.1.2.3
   2 Cytochrome c3+ + L-Lactate <=> Pyruvate + 2 H+ + 2 Cytochrome c2+  (cytosol)
   Genes: CPHY_RS05890 and CPHY_RS06475
   KEGG R00196

4. ATP:pyruvate,phosphate phosphotransferase, EC 2.7.9.1
   ATP + Phosphate + Pyruvate <=> PPi + AMP + Phosphoenolpyruvate + 2 H+  (cytosol)
   Genes: CPHY_RS03510
   KEGG R00206

5. Acetyl-CoA:formate C-acetyltransferase, EC 2.3.1.54
   Acetyl-CoA + Formate <=> CoA + Pyruvate  (cytosol)
   Genes: (CPHY_RS06180 and CPHY_RS14565 and CPHY_RS07390 and CPHY_RS14575) or (CPHY_RS07395 and CPHY_RS14560 and CPHY_RS06185)
   KEGG R00212

6. oxaloacetate carboxy-lyase (pyruvate-forming), EC 1.1.1.38, 1.1.1.40, 4.1.1.112
   Oxaloacetate + H+ => CO2 + Pyruvate  (cytosol)
   Genes: CPHY_RS12565 or (CPHY_RS12570 and CPHY_RS09950)
   KEGG R00217

7. (S)-lactaldehyde:NAD+ oxidoreductase, EC 1.2.1.-, 1.2.1.21, 1.2.1.22
   H2O + NAD + L-Lactaldehyde <=> NADH + 2 H+ + L-Lactate  (cytosol)
   Genes: CPHY_RS05085
   KEGG R01446

8. (S)-Malate:NADP+ oxidoreductase(oxaloacetate-decarboxylating), EC 1.1.1.40
   NADP + L-Malate => NADPH + CO2 + Pyruvate  (cytosol)
   Genes: CPHY_RS02280
   KEGG R00216

9. (R)-S-Lactoylglutathione methylglyoxal-lyase (isomerizing), EC 4.4.1.5
   (R)-S-Lactoylglutathione <=> GSH + 2-Oxopropanal  (cytosol)
   Genes: CPHY_RS02590
   KEGG R02530